BR_LR_Cellulose (itsamit/BovineGut): Limonene and pinene degradation
Organism: an organism or community that the file does not name
4 reactions and 2 genes.
The model file names no subsystems; reactions are grouped by the subsystem or pathway that their identifiers have in BiGG, VMH, KEGG or MetaCyc, so a group may be only a fragment of its pathway.

1. trans-2-Methyl-5-isopropylhexa-2,5-dienal dehydrogenase, EC 1.2.1.-
   trans-2-Methyl-5-isopropylhexa-2,5-dienal + H2O + NAD ⇌ trans-2-Methyl-5-isopropylhexa-2,5-dienoic acid + NADH + 2 H+  (c0br)
   Genes: fig|6666666.1104739.peg.1038

2. cis-2-Methyl-5-isopropylhexa-2,5-dienal dehydrogenase, EC 1.2.1.-
   cis-2-Methyl-5-isopropylhexa-2,5-dienal + H2O + NAD ⇌ cis-2-Methyl-5-isopropylhexa-2,5-dienoic acid + NADH + 2 H+  (c0br)
   Genes: fig|6666666.1104739.peg.1038

3. trans-2-Methyl-5-isopropylhexa-2,5-dienal dehydrogenase, EC 1.2.1.-
   trans-2-Methyl-5-isopropylhexa-2,5-dienal + H2O + NAD ⇌ trans-2-Methyl-5-isopropylhexa-2,5-dienoic acid + NADH + 2 H+  (c0lr)
   Genes: fig|6666666.1104740.peg.1033

4. cis-2-Methyl-5-isopropylhexa-2,5-dienal dehydrogenase, EC 1.2.1.-
   cis-2-Methyl-5-isopropylhexa-2,5-dienal + H2O + NAD ⇌ cis-2-Methyl-5-isopropylhexa-2,5-dienoic acid + NADH + 2 H+  (c0lr)
   Genes: fig|6666666.1104740.peg.1033